# Metabolic pathways - Salmonella enterica subsp. enterica serovar Choleraesuis (part 6 of 10)
KEGG pathway sec01100
Organism: Salmonella enterica subsp. enterica serovar Choleraesuis (Prokaryotes > Bacteria > Enterobacteria > Salmonella)
Genes are placed on KEGG's reference pathway by orthology. The organism may not use every step.

Further reactions
3-Hydroxypropionyl-CoA <=> Propenoyl-CoA. 3-Hydroxypropionyl-CoA <=> Propenoyl-CoA + H2O (R03045, EC 4.2.1.17). Catalysed by 3-hydroxyacyl-CoA dehydrogenase / enoyl-CoA hydratase / 3-hydroxybutyryl-CoA epimerase: yfcX; 3-hydroxyacyl-CoA dehydrogenase / enoyl-CoA hydratase / 3-hydroxybutyryl-CoA epimerase / enoyl-CoA isomerase: fadB.
Propenoyl-CoA <=> Propanoyl-CoA. Propanoyl-CoA + NADP+ <=> Propenoyl-CoA + NADPH + H+ (R00919, EC 1.3.1.-). Catalysed by acrylyl-CoA reductase (NADPH): yhdH (SCH_3314).
3-Methylfumaryl-CoA <=> (3S)-Citramalyl-CoA. 3-Methylfumaryl-CoA + H2O <=> (3S)-Citramalyl-CoA (R09282, EC 4.2.1.153). Catalysed by 3-methylfumaryl-CoA hydratase: SCH_0850.
(3S)-Citramalyl-CoA <=> Acetyl-CoA + Pyruvate (R00237, EC 4.1.3.25). Catalysed by (S)-citramalyl-CoA lyase: cilB (SCH_3060).
Acetaldehyde <=> Acetyl-CoA. Acetaldehyde + CoA + NAD+ <=> Acetyl-CoA + NADH + H+ (R00228, EC 1.2.1.10). Catalysed by aldehyde dehydrogenase: eutE (SCH_2459); acetaldehyde dehydrogenase / alcohol dehydrogenase: adhE (SCH_1744).
Propanal <=> Propanoyl-CoA. Propanal + NAD+ + CoA <=> Propanoyl-CoA + NADH + H+ (R09097, EC 1.2.1.87). Catalysed by propionaldehyde dehydrogenase: pduP (SCH_2059).
3-Oxo-OPC8-CoA <=> OPC6-CoA. OPC6-CoA + Acetyl-CoA <=> CoA + 3-Oxo-OPC8-CoA (R07891, EC 2.3.1.16). Catalysed by acetyl-CoA acyltransferase: yfcY, fadA.
3-Oxo-OPC6-CoA <=> OPC4-CoA. OPC4-CoA + Acetyl-CoA <=> CoA + 3-Oxo-OPC6-CoA (R07895, EC 2.3.1.16). Catalysed by acetyl-CoA acyltransferase: yfcY, fadA.
3-Oxo-OPC4-CoA <=> (+)-7-Isojasmonic acid CoA. (+)-7-Isojasmonic acid CoA + Acetyl-CoA <=> CoA + 3-Oxo-OPC4-CoA (R07899, EC 2.3.1.16). Catalysed by acetyl-CoA acyltransferase: yfcY, fadA.
2-Oxoglutarate <=> L-Glutamate. L-Glutamate + NADP+ + H2O <=> 2-Oxoglutarate + Ammonia + NADPH + H+ (R00248, EC 1.4.1.13, 1.4.1.3, 1.4.1.4). Catalysed by glutamate dehydrogenase (NAD(P)+): gdh (SCH_1788); glutamate dehydrogenase (NADP+): gdhA (SCH_1321); glutamate synthase (NADPH) large chain: gltB (SCH_3268); glutamate synthase (NADPH) small chain: gltD (SCH_3269).
5'-Methylthioadenosine <=> 5-Methylthio-D-ribose. 5'-Methylthioadenosine + H2O <=> Adenine + 5-Methylthio-D-ribose (R01401, EC 3.2.2.9). Catalysed by adenosylhomocysteine nucleosidase: pfs.
5'-Methylthioadenosine <=> S-Methyl-5-thio-D-ribose 1-phosphate. 5'-Methylthioadenosine + Orthophosphate <=> Adenine + S-Methyl-5-thio-D-ribose 1-phosphate (R01402, EC 2.4.2.28). Catalysed by purine-nucleoside/S-methyl-5'-thioadenosine phosphorylase / adenosine deaminase: yfiH.
4-Methylthio-2-oxobutanoic acid <=> L-Methionine. 4-Methylthio-2-oxobutanoic acid + L-Glutamate <=> L-Methionine + 2-Oxoglutarate (R07396, EC 2.6.1.57). Catalysed by aromatic-amino-acid transaminase: tyrB.
trans-Anhydromevalonate 5-phosphate <=> Isopentenyl phosphate. trans-Anhydromevalonate 5-phosphate <=> Isopentenyl phosphate + CO2 (R12895, EC 4.1.1.126). Catalysed by flavin prenyltransferase: ubiX, pad.
L-Lysine <=> D-Lysine (R00460, EC 5.1.1.10). Catalysed by amino-acid racemase: ygeA (SCH_2954).
2-Oxoadipate <=> (R)-2-Hydroxyglutarate. 2-Oxoadipate + Oxygen <=> (R)-2-Hydroxyglutarate + CO2 (R13011, EC 1.13.11.93). Catalysed by 2-oxoadipate dioxygenase/decarboxylase: ydcj (SCH_1619).
(R)-2-Hydroxyglutarate <=> 2-Oxoglutarate (R13036, EC 1.1.-.-). Catalysed by (R)-2-hydroxyglutarate dehydrogenase: ydiJ (SCH_1385).
Hydroxypyruvate <=> D-Glycerate. D-Glycerate + NAD+ <=> Hydroxypyruvate + NADH + H+ (R01388, EC 1.1.1.81). Catalysed by glyoxylate/hydroxypyruvate/2-ketogluconate reductase: yiaE (SCH_3578); glyoxylate/hydroxypyruvate reductase: ycdW (SCH_1083).
D-Glycerate <=> 2-Phospho-D-glycerate. D-Glycerate + ATP <=> 2-Phospho-D-glycerate + ADP (R08572, EC 2.7.1.165). Catalysed by glycerate 2-kinase: glxK (SCH_0564), grk (SCH_2487), grk (SCH_2899), garK (SCH_3194).
2-Phosphoglycolate <=> Glycolate. 2-Phosphoglycolate + H2O <=> Glycolate + Orthophosphate (R01334, EC 3.1.3.18). Catalysed by phosphoglycolate phosphatase: gph (SCH_3414).
Hydroxypyruvate <=> D-Glycerate. D-Glycerate + NADP+ <=> Hydroxypyruvate + NADPH + H+ (R01392, EC 1.1.1.79, 1.1.1.81). Catalysed by glyoxylate/hydroxypyruvate/2-ketogluconate reductase: yiaE; glyoxylate/hydroxypyruvate reductase: ycdW.
Uridine <=> alpha-D-Ribose 1-phosphate. Uridine + Orthophosphate <=> Uracil + alpha-D-Ribose 1-phosphate (R01876, EC 2.4.2.2, 2.4.2.3). Catalysed by uridine phosphorylase: udp (SCH_3866); purine/pyrimidine-nucleoside phosphorylase: yaiE.
D-Ribulose 1-phosphate <=> Glycerone phosphate. D-Ribulose 1-phosphate <=> Glycerone phosphate + Glycolaldehyde (R12696, EC 4.1.2.17). Catalysed by L-fuculose-phosphate aldolase: fucA (SCH_2913).
Xylitol <=> D-Xylulose. Xylitol + NAD+ <=> D-Xylulose + NADH + H+ (R01896, EC 1.1.1.14). Catalysed by L-iditol 2-dehydrogenase: ydiJ (SCH_1309).
D-Xylulose <=> D-Xylulose 5-phosphate. ATP + D-Xylulose <=> ADP + D-Xylulose 5-phosphate (R01639, EC 2.7.1.17). Catalysed by xylulokinase: xylB (SCH_3595).
5-Carboxy-2-pentenoyl-CoA <=> (3S)-3-Hydroxyadipyl-CoA. 5-Carboxy-2-pentenoyl-CoA + H2O <=> (3S)-3-Hydroxyadipyl-CoA (R06942, EC 4.2.1.17). Catalysed by 3-hydroxyacyl-CoA dehydrogenase / enoyl-CoA hydratase / 3-hydroxybutyryl-CoA epimerase: yfcX; 3-hydroxyacyl-CoA dehydrogenase / enoyl-CoA hydratase / 3-hydroxybutyryl-CoA epimerase / enoyl-CoA isomerase: fadB.
(3S)-3-Hydroxyadipyl-CoA <=> 3-Oxoadipyl-CoA. (3S)-3-Hydroxyadipyl-CoA + NAD+ <=> 3-Oxoadipyl-CoA + NADH + H+ (R06941, EC 1.1.1.35). Catalysed by 3-hydroxyacyl-CoA dehydrogenase / enoyl-CoA hydratase / 3-hydroxybutyryl-CoA epimerase: yfcX; 3-hydroxyacyl-CoA dehydrogenase / enoyl-CoA hydratase / 3-hydroxybutyryl-CoA epimerase / enoyl-CoA isomerase: fadB.
3-Oxoadipyl-CoA <=> Succinyl-CoA. Succinyl-CoA + Acetyl-CoA <=> CoA + 3-Oxoadipyl-CoA (R00829, EC 2.3.1.16). Catalysed by acetyl-CoA acyltransferase: yfcY, fadA.
3,4-Dihydroxy-L-phenylalanine <=> 4,5-seco-Dopa. 3,4-Dihydroxy-L-phenylalanine + Oxygen <=> 4,5-seco-Dopa (R08836, EC 1.13.11.-). Catalysed by 4,5-DOPA dioxygenase extradiol: ygiD (SCH_3133).
Coproporphyrin III <=> Fe-coproporphyrin III. Fe-coproporphyrin III + 2 H+ <=> Coproporphyrin III + Fe2+ (R11329, EC 4.99.1.9). Catalysed by protoporphyrin/coproporphyrin ferrochelatase: hemH.
L-Leucine <=> 4-Methyl-2-oxopentanoate. L-Leucine + 2-Oxoglutarate <=> 4-Methyl-2-oxopentanoate + L-Glutamate (R01090, EC 2.6.1.42). Catalysed by branched-chain amino acid aminotransferase: ilvE.
3-Methylbutanoyl-CoA <=> 3-Methylcrotonyl-CoA. 3-Methylbutanoyl-CoA + FAD <=> 3-Methylcrotonyl-CoA + FADH2 (R04095, EC 1.3.8.7). Catalysed by acyl-CoA dehydrogenase: acdC.
Oxaloacetate <=> L-Aspartate. L-Aspartate + 2-Oxoglutarate <=> Oxaloacetate + L-Glutamate (R00355, EC 2.6.1.1). Catalysed by aspartate aminotransferase: aspC.
Pyruvate <=> L-Alanine. L-Alanine + 2-Oxoglutarate <=> Pyruvate + L-Glutamate (R00258, EC 2.6.1.2). Catalysed by alanine-synthesizing transaminase: yfbQ (SCH_2332).
N-Acetyl-L-citrulline <=> L-Citrulline. N-Acetyl-L-citrulline + H2O <=> Acetate + L-Citrulline (R09107, EC 3.5.1.16). Catalysed by acetylornithine deacetylase: argE.
Anthraniloyl-CoA <=> 2-Methylquinolin-4-ol. Anthraniloyl-CoA + 2 Malonyl-CoA <=> 2-Methylquinolin-4-ol + 3 CO2 + 3 CoA (R12049, EC 2.3.1.-). Catalysed by acyl carrier protein: acp (SCH_1144), iacp (SCH_2813).
Indoleglycerol phosphate <=> Indole. Indoleglycerol phosphate <=> Indole + D-Glyceraldehyde 3-phosphate (R02340, EC 4.2.1.20). Catalysed by tryptophan synthase alpha chain: trpA; tryptophan synthase beta chain: trpB.
Acetate <=> Acetyl-CoA. ATP + Acetate + CoA <=> AMP + Diphosphate + Acetyl-CoA (R00235, EC 6.2.1.1). Catalysed by acetyl-CoA synthetase: acs (SCH_4154).
5,10-Methylenetetrahydrofolate <=> 5-Methyltetrahydrofolate. 5-Methyltetrahydrofolate + NAD+ <=> 5,10-Methylenetetrahydrofolate + NADH + H+ (R07168, EC 1.5.1.54). Catalysed by methylenetetrahydrofolate reductase (NADH): metF (SCH_3997).
Thiamin monophosphate <=> Thiamine. Thiamin monophosphate + H2O <=> Thiamine + Orthophosphate (R02135, EC 3.1.3.100). Catalysed by ribosome biogenesis GTPase / thiamine phosphate phosphatase: yjeQ (SCH_4228).
Uracil <=> 5,6-Dihydrouracil. 5,6-Dihydrouracil + NAD+ <=> Uracil + NADH + H+ (R00977, EC 1.3.1.1). Catalysed by dihydropyrimidine dehydrogenase (NAD+) subunit PreT: yeiT (SCH_2203); dihydropyrimidine dehydrogenase (NAD+) subunit PreA: yeiA (SCH_2204).
Thymine <=> (R)-5,6-Dihydrothymine. (R)-5,6-Dihydrothymine + NAD+ <=> Thymine + NADH + H+ (R11026, EC 1.3.1.1). Catalysed by dihydropyrimidine dehydrogenase (NAD+) subunit PreT: yeiT; dihydropyrimidine dehydrogenase (NAD+) subunit PreA: yeiA.
5-Hydroxyisourate <=> 5-Hydroxy-2-oxo-4-ureido-2,5-dihydro-1H-imidazole-5-carboxylate. 5-Hydroxyisourate + H2O <=> 5-Hydroxy-2-oxo-4-ureido-2,5-dihydro-1H-imidazole-5-carboxylate (R06601, EC 3.5.2.17). Catalysed by 5-hydroxyisourate hydrolase: yedX (SCH_1047), yedX (SCH_158).
(S)-Allantoin <=> Allantoate. (S)-Allantoin + H2O <=> Allantoate (R02425, EC 3.5.2.5). Catalysed by allantoinase: allB (SCH_0562).
L-Threonine <=> 2-Oxobutanoate. L-Threonine <=> 2-Oxobutanoate + Ammonia (R00996, EC 4.3.1.19). Catalysed by threonine dehydratase: tdcB (SCH_3190), ilvA (SCH_3810).
7,8-Dihydroneopterin 3'-triphosphate <=> 6-Pyruvoyltetrahydropterin. 7,8-Dihydroneopterin 3'-triphosphate <=> 6-Pyruvoyltetrahydropterin + Triphosphate (R04286, EC 4.2.3.12). Catalysed by 6-pyruvoyltetrahydropterin/6-carboxytetrahydropterin synthase: ptpS.
N-Acetyl-D-mannosamine <=> N-Acetyl-D-mannosamine 6-phosphate. ATP + N-Acetyl-D-mannosamine <=> ADP + N-Acetyl-D-mannosamine 6-phosphate (R02705, EC 2.7.1.60). Catalysed by N-acylmannosamine kinase: nanK (SCH_3274).
Ammonia <=> L-Glutamine. ATP + L-Glutamate + Ammonia <=> ADP + Orthophosphate + L-Glutamine (R00253, EC 6.3.1.2). Catalysed by glutamine synthetase: glnA (SCH_3899).
(2R)-3-Sulfolactate <=> 3-Sulfopyruvate. (2R)-3-Sulfolactate + NAD+ <=> 3-Sulfopyruvate + NADH + H+ (R07136, EC 1.1.1.37). Catalysed by malate dehydrogenase: mdh.
4-Maleylacetoacetate <=> 4-Fumarylacetoacetate (R03181, EC 5.2.1.2). Catalysed by maleylacetoacetate isomerase: maaI (SCH_2193).
O-Phospho-L-homoserine <=> L-Threonine. O-Phospho-L-homoserine + H2O <=> L-Threonine + Orthophosphate (R01466, EC 4.2.3.1). Catalysed by threonine synthase: thrC (SCH_0004).
Reduced FMN <=> FMN. Reduced FMN + NAD+ <=> FMN + NADH + H+ (R05705, EC 1.5.1.36, 1.5.1.41). Catalysed by flavin reductase (NADH): hpaC (SCH_1048); NAD(P)H-flavin reductase: fre (SCH_3877).
1-Dephospho-KDO2-lipid A <=> 1-PEtN-KDO2-lipid A. Phosphatidylethanolamine + 1-Dephospho-KDO2-lipid A <=> Diacylglycerol + 1-PEtN-KDO2-lipid A (R12202, EC 2.7.8.43). Catalysed by lipid A ethanolaminephosphotransferase: yjdB (SCH_4172).
4'-Dephosphorylated 1-PEtN-KDO-lipid A <=> H. pylori KDO-lipid A. 4'-Dephosphorylated 1-PEtN-KDO-lipid A + H2O <=> H. pylori KDO-lipid A + (R)-3-(Tetradecanoyloxy)hexadecanoic acid (R12204, EC 3.1.1.-). Catalysed by lipid A 3-O-deacylase: SCH_1349.
L-Serine <=> Pyruvate. L-Serine <=> Pyruvate + Ammonia (R00220, EC 4.3.1.17, 4.3.1.19). Catalysed by L-serine dehydratase: sdaA (SCH_1820), sdhL (SCH_2212), sdaB (SCH_2910), tdcG (SCH_3186); threonine dehydratase: tdcB, ilvA.
8-Amino-7-(carboxyamino)nonanoate <=> Dethiobiotin. 8-Amino-7-(carboxyamino)nonanoate + ATP <=> Dethiobiotin + ADP + Orthophosphate (R12934, EC 6.3.3.3). Catalysed by dethiobiotin synthetase: bioD, ynfK.
Decaprenol phosphate + UDP-N-acetyl-D-glucosamine <=> GlcNAc-pyrophosphoryldecaprenol. UDP-N-acetyl-D-glucosamine + Decaprenol phosphate <=> UMP + GlcNAc-pyrophosphoryldecaprenol (R12075, EC 2.7.8.35). Catalysed by UDP-GlcNAc:undecaprenyl-phosphate/decaprenyl-phosphate GlcNAc-1-phosphate transferase: wecA (SCH_3823).
S-Adenosyl-L-methionine <=> S-Adenosyl-L-homocysteine. S-Adenosyl-L-methionine + DNA cytosine <=> S-Adenosyl-L-homocysteine + 5-Methylcytosine in DNA (R04858, EC 2.1.1.37). Catalysed by DNA (cytosine-5)-methyltransferase 1: dcm (SCH_1995).
1D-myo-Inositol 3-phosphate <=> myo-Inositol. 1D-myo-Inositol 3-phosphate + H2O <=> myo-Inositol + Orthophosphate (R01187, EC 3.1.3.25). Catalysed by myo-inositol-1(or 4)-monophosphatase: suhB (SCH_2540).
gamma-L-Glutamylputrescine <=> gamma-Glutamyl-gamma-aminobutyraldehyde. gamma-L-Glutamylputrescine + H2O + Oxygen <=> gamma-Glutamyl-gamma-aminobutyraldehyde + Ammonia + Hydrogen peroxide (R07415, EC 1.4.3.-). Catalysed by gamma-glutamylputrescine oxidase: ordL (SCH_3068).
6-Phospho-D-gluconate <=> 2-Dehydro-3-deoxy-6-phospho-D-gluconate. 6-Phospho-D-gluconate <=> 2-Dehydro-3-deoxy-6-phospho-D-gluconate + H2O (R02036, EC 4.2.1.12). Catalysed by phosphogluconate dehydratase: edd (SCH_1890).
(S)-Malate <=> Pyruvate + CO2. (S)-Malate + NADP+ <=> Pyruvate + CO2 + NADPH + H+ (R00216, EC 1.1.1.40). Catalysed by malate dehydrogenase (oxaloacetate-decarboxylating)(NADP+): maeB (SCH_2467).
sn-Glycerol 3-phosphate <=> 1-Acyl-sn-glycerol 3-phosphate. sn-Glycerol 3-phosphate + Acyl-CoA <=> 1-Acyl-sn-glycerol 3-phosphate + CoA (R00851, EC 2.3.1.15). Catalysed by glycerol-3-phosphate O-acyltransferase: plsB (SCH_4114).
1-Acyl-sn-glycerol 3-phosphate <=> Phosphatidate. Phosphatidate + CoA <=> 1-Acyl-sn-glycerol 3-phosphate + Acyl-CoA (R02241, EC 2.3.1.51). Catalysed by 1-acyl-sn-glycerol-3-phosphate acyltransferase: SCH_3117.
(S)-1-Pyrroline-5-carboxylate <=> L-Proline. L-Proline + NAD+ <=> (S)-1-Pyrroline-5-carboxylate + NADH + H+ (R01248, EC 1.5.1.2). Catalysed by pyrroline-5-carboxylate reductase: proC.
1,6-Anhydro-N-acetyl-beta-muramate <=> N-Acetylmuramic acid 6-phosphate. ATP + 1,6-Anhydro-N-acetyl-beta-muramate + H2O <=> ADP + N-Acetylmuramic acid 6-phosphate (R12755, EC 2.7.1.170). Catalysed by anhydro-N-acetylmuramic acid kinase: ydhH (SCH_1464).
Prephenate <=> L-Arogenate. Oxaloacetate + L-Arogenate <=> L-Aspartate + Prephenate (R01731, EC 2.6.1.57). Catalysed by aromatic-amino-acid transaminase: tyrB.
alpha-D-Glucose 6-phosphate <=> D-Glucose 1-phosphate. D-Glucose 1-phosphate <=> alpha-D-Glucose 6-phosphate (R00959, EC 5.4.2.2). Catalysed by phosphoglucomutase: pgm.
Pectin <=> Pectate. Pectin + n H2O <=> n Methanol + Pectate (R02362, EC 3.1.1.11). Catalysed by pectinesterase: ybhC (SCH_0784).
L-Ornithine <=> D-Ornithine (R00672, EC 5.1.1.10, 5.1.1.12). Catalysed by ornithine racemase: SCH_2360; amino-acid racemase: ygeA.
L-Arogenate <=> L-Phenylalanine. L-Arogenate <=> L-Phenylalanine + H2O + CO2 (R00691, EC 4.2.1.51). Catalysed by chorismate mutase / prephenate dehydratase: pheA.
N-Acetyl-D-glucosamine <=> N-Acetyl-D-glucosamine 6-phosphate. ATP + N-Acetyl-D-glucosamine <=> ADP + N-Acetyl-D-glucosamine 6-phosphate (R01201, EC 2.7.1.59). Catalysed by N-acetylglucosamine kinase: ycfX (SCH_1170).
L-Ornithine <=> Putrescine. L-Ornithine <=> Putrescine + CO2 (R00670, EC 4.1.1.17). Catalysed by ornithine decarboxylase: speF (SCH_0721), speC (SCH_3055).
Hexadecanoic acid <=> Palmitoyl-CoA. ATP + Hexadecanoic acid + CoA <=> AMP + Palmitoyl-CoA + Diphosphate (R01280, EC 6.2.1.3). Catalysed by long-chain-fatty-acid---CoA ligase: fadD (SCH_1811).
Ubiquinone + NADH + H+ => Ubiquinol + NAD+. Ubiquinone + NADH + H+ + 4 H+ <=> Ubiquinol + NAD+ + 4 H+ (R11945, EC 7.1.1.2). Catalysed by NADH-quinone oxidoreductase subunit A: nuoA (SCH_2328); NADH-quinone oxidoreductase subunit B: nuoB (SCH_2327); NADH-quinone oxidoreductase subunit E: nuoE (SCH_2325); NADH-quinone oxidoreductase subunit F: nuoF (SCH_2324); NADH-quinone oxidoreductase subunit G: nuoG (SCH_2323); NADH-quinone oxidoreductase subunit H: nuoH (SCH_2322); NADH-quinone oxidoreductase subunit I: nuoI (SCH_2321); NADH-quinone oxidoreductase subunit J: nuoJ (SCH_2320); NADH-quinone oxidoreductase subunit K: nuoK (SCH_2319); NADH-quinone oxidoreductase subunit L: nuoL (SCH_2318); NADH-quinone oxidoreductase subunit M: nuoM (SCH_2317); NADH-quinone oxidoreductase subunit N: nuoN (SCH_2316); NADH-quinone oxidoreductase subunit C/D: nuoC (SCH_2326).
D-Ribose 5-phosphate <=> 5-Phospho-alpha-D-ribose 1-diphosphate. ATP + D-Ribose 5-phosphate <=> AMP + 5-Phospho-alpha-D-ribose 1-diphosphate (R01049, EC 2.7.6.1). Catalysed by ribose-phosphate pyrophosphokinase: prsA (SCH_1774).
2-Oxoadipate <=> Glutaryl-CoA. 2-Oxoadipate + CoA + NAD+ <=> Glutaryl-CoA + CO2 + NADH + H+ (R01933, EC 1.2.1.-). Catalysed by dihydrolipoyl dehydrogenase: lpdA; 2-oxoglutarate dehydrogenase E2 component (dihydrolipoamide succinyltransferase): sucB.
Malonyl-[acyl-carrier protein] + Hexadecanoyl-[acp] <=> 3-Oxostearoyl-[acp]. Hexadecanoyl-[acp] + Malonyl-[acyl-carrier protein] <=> 3-Oxostearoyl-[acp] + Acyl-carrier protein + CO2 (R07762, EC 2.3.1.179, 2.3.1.41). Catalysed by 3-oxoacyl-[acyl-carrier-protein] synthase I: fabB; 3-oxoacyl-[acyl-carrier-protein] synthase II: fabF.
3-Oxostearoyl-[acp] <=> (3R)-3-Hydroxyoctadecanoyl-[acyl-carrier protein]. 3-Oxostearoyl-[acp] + NADPH + H+ <=> (3R)-3-Hydroxyoctadecanoyl-[acyl-carrier protein] + NADP+ (R07763, EC 1.1.1.100). Catalysed by 3-oxoacyl-[acyl-carrier protein] reductase: fabG.
(3R)-3-Hydroxyoctadecanoyl-[acyl-carrier protein] <=> (2E)-Octadecenoyl-[acp]. (3R)-3-Hydroxyoctadecanoyl-[acyl-carrier protein] <=> (2E)-Octadecenoyl-[acp] + H2O (R07764, EC 2.3.1.-, 4.2.1.-). Catalysed by 3-hydroxyacyl-[acyl-carrier-protein] dehydratase: fabZ.
(2E)-Octadecenoyl-[acp] <=> Octadecanoyl-[acyl-carrier protein]. (2E)-Octadecenoyl-[acp] + NADH + H+ <=> Octadecanoyl-[acyl-carrier protein] + NAD+ (R07765, EC 1.3.1.9). Catalysed by enoyl-[acyl-carrier protein] reductase I: fabI.
Octanoic acid <=> [Lipoyl-carrier protein E2]-N6-octanoyl-L-lysine. ATP + Octanoic acid + Lipoyl-carrier protein E2 <=> [Lipoyl-carrier protein E2]-N6-octanoyl-L-lysine + AMP + Diphosphate (R12429, EC 6.3.1.20). Catalysed by lipoate---protein ligase: lplA (SCH_4420).
Retinol <=> Retinal. Retinol + NAD+ <=> Retinal + NADH + H+ (R02124, EC 1.1.1.1). Catalysed by alcohol dehydrogenase: adh2 (SCH_3934); S-(hydroxymethyl)glutathione dehydrogenase / alcohol dehydrogenase: adh3 (SCH_1622); alcohol dehydrogenase, propanol-preferring: adhP (SCH_1568).
CoA <=> Acyl-carrier protein. CoA + Apo-[acyl-carrier protein] <=> Adenosine 3',5'-bisphosphate + Acyl-carrier protein (R01625, EC 2.7.8.7, 2.7.8.-). Catalysed by holo-[acyl-carrier protein] synthase: acpS (SCH_2572); enterobactin synthetase component D / holo-[acyl-carrier protein] synthase: entD (SCH_0615); 4'-phosphopantetheinyl transferase: acpT (SCH_3512).
Acyl-carrier protein <=> Pantetheine 4'-phosphate. Acyl-carrier protein + H2O <=> Pantetheine 4'-phosphate + Apo-[acyl-carrier protein] (R01623, EC 3.1.4.14). Catalysed by acyl carrier protein phosphodiesterase: yajB (SCH_0445).
Pantetheine 4'-phosphate <=> Dephospho-CoA. Dephospho-CoA + H2O <=> Pantetheine 4'-phosphate + AMP (R03036, EC 3.6.1.9). Catalysed by nucleoside triphosphate diphosphatase: mazG (SCH_2888).
Acetoacetyl-CoA <=> Acetoacetate. Acetoacetyl-CoA + Acetate <=> Acetoacetate + Acetyl-CoA (R01359, EC 2.8.3.8). Catalysed by acetate CoA-transferase: ydiF (SCH_1376).
(S)-3-Hydroxybutanoyl-CoA <=> (R)-3-Hydroxybutanoyl-CoA (R03276, EC 5.1.2.3). Catalysed by 3-hydroxyacyl-CoA dehydrogenase / enoyl-CoA hydratase / 3-hydroxybutyryl-CoA epimerase: yfcX; 3-hydroxyacyl-CoA dehydrogenase / enoyl-CoA hydratase / 3-hydroxybutyryl-CoA epimerase / enoyl-CoA isomerase: fadB.
3-Oxopropanoate <=> beta-Alanine. beta-Alanine + 2-Oxoglutarate <=> 3-Oxopropanoate + L-Glutamate (R00908, EC 2.6.1.19). Catalysed by 4-aminobutyrate aminotransferase / (S)-3-amino-2-methylpropionate transaminase / 5-aminovalerate transaminase: gabT.
Propanoyl-CoA <=> Propanoyl phosphate. Propanoyl-CoA + Orthophosphate <=> Propanoyl phosphate + CoA (R00921, EC 2.3.1.222, 2.3.1.8). Catalysed by phosphate acetyltransferase: pta; phosphate propanoyltransferase: pduL (SCH_2055).
Propanoyl-CoA <=> 2-Methylacetoacetyl-CoA. Propanoyl-CoA + Acetyl-CoA <=> CoA + 2-Methylacetoacetyl-CoA (R00927, EC 2.3.1.16). Catalysed by acetyl-CoA acyltransferase: yfcY, fadA.
2,5-Dichloro-4-oxohex-2-enedioate <=> 2,5-Dichloro-carboxymethylenebut-2-en-4-olide. 2,5-Dichloro-carboxymethylenebut-2-en-4-olide + H2O <=> 2,5-Dichloro-4-oxohex-2-enedioate (R06835, EC 3.1.1.45). Catalysed by carboxymethylenebutenolidase: dlhH (SCH_3865).
Fumarate <=> L-Aspartate. L-Aspartate <=> Fumarate + Ammonia (R00490, EC 4.3.1.1). Catalysed by aspartate ammonia-lyase: aspA (SCH_4204).
L-Glutamate <=> L-Glutamine. L-Glutamine + H2O <=> L-Glutamate + Ammonia (R00256, EC 3.5.1.2, 6.3.5.5). Catalysed by glutaminase: yneH (SCH_1542); carbamoyl-phosphate synthase large subunit: carB; carbamoyl-phosphate synthase small subunit: carA.
2-Oxoglutaramate <=> 2-Oxoglutarate. 2-Oxoglutaramate + H2O <=> 2-Oxoglutarate + Ammonia (R00269, EC 3.5.1.3). Catalysed by omega-amidase: yafV (SCH_0309).
L-Glutamate <=> D-Glutamate (R00260, EC 5.1.1.3). Catalysed by glutamate racemase: murI (SCH_4020).
2-Oxoglutarate <=> L-Glutamate. 2 L-Glutamate + NADP+ <=> L-Glutamine + 2-Oxoglutarate + NADPH + H+ (R00114, EC 1.4.1.13). Catalysed by glutamate synthase (NADPH) large chain: gltB; glutamate synthase (NADPH) small chain: gltD.
L-Glutamate <=> (S)-1-Pyrroline-5-carboxylate. (S)-1-Pyrroline-5-carboxylate + NAD+ + 2 H2O <=> L-Glutamate + NADH + H+ (R00707, EC 1.2.1.88). Catalysed by RHH-type transcriptional regulator, proline utilization regulon repressor / proline dehydrogenase / delta 1-pyrroline-5-carboxylate dehydrogenase: putA.
2-Oxoglutarate <=> L-Glutamate. L-Glutamate + NAD+ + H2O <=> 2-Oxoglutarate + Ammonia + NADH + H+ (R00243, EC 1.4.1.3). Catalysed by glutamate dehydrogenase (NAD(P)+): gdh.
2-Hydroxy-3-oxopropanoate <=> 2-Dehydro-3-deoxy-D-glucarate. 2-Hydroxy-3-oxopropanoate + Pyruvate <=> 2-Dehydro-3-deoxy-D-glucarate (R03277, EC 4.1.2.20). Catalysed by 2-dehydro-3-deoxyglucarate aldolase: garL (SCH_3196).
Glyoxylate <=> Glycolate. Glycolate + NADP+ <=> Glyoxylate + NADPH + H+ (R00465, EC 1.1.1.79). Catalysed by glyoxylate/hydroxypyruvate/2-ketogluconate reductase: yiaE; glyoxylate/hydroxypyruvate reductase: ycdW.
(4R)-4-Hydroxy-2-oxoglutarate <=> L-erythro-4-Hydroxyglutamate. L-erythro-4-Hydroxyglutamate + 2-Oxoglutarate <=> (4R)-4-Hydroxy-2-oxoglutarate + L-Glutamate (R05052, EC 2.6.1.1). Catalysed by aspartate aminotransferase: aspC.
L-erythro-4-Hydroxyglutamate <=> L-1-Pyrroline-3-hydroxy-5-carboxylate. L-1-Pyrroline-3-hydroxy-5-carboxylate + NAD+ + 2 H2O <=> L-erythro-4-Hydroxyglutamate + NADH + H+ (R04444, EC 1.2.1.88). Catalysed by RHH-type transcriptional regulator, proline utilization regulon repressor / proline dehydrogenase / delta 1-pyrroline-5-carboxylate dehydrogenase: putA.
L-erythro-4-Hydroxyglutamate <=> L-1-Pyrroline-3-hydroxy-5-carboxylate. L-1-Pyrroline-3-hydroxy-5-carboxylate + NADP+ + 2 H2O <=> L-erythro-4-Hydroxyglutamate + NADPH + H+ (R04445, EC 1.2.1.88). Catalysed by RHH-type transcriptional regulator, proline utilization regulon repressor / proline dehydrogenase / delta 1-pyrroline-5-carboxylate dehydrogenase: putA.
L-erythro-4-Hydroxyglutamate <=> L-4-Hydroxyglutamate semialdehyde. L-erythro-4-Hydroxyglutamate + NADH + H+ <=> L-4-Hydroxyglutamate semialdehyde + NAD+ + H2O (R05051, EC 1.2.1.88). Catalysed by RHH-type transcriptional regulator, proline utilization regulon repressor / proline dehydrogenase / delta 1-pyrroline-5-carboxylate dehydrogenase: putA.
Pyridoxine <=> Pyridoxine phosphate. ATP + Pyridoxine <=> ADP + Pyridoxine phosphate (R01909, EC 2.7.1.35). Catalysed by pyridoxine kinase: pdxY (SCH_1468), pdxK (SCH_2433).
Hydroxypyruvate <=> 2-Hydroxy-3-oxopropanoate (R01394, EC 5.3.1.22). Catalysed by hydroxypyruvate isomerase: gip (SCH_0558).
Glycine <=> L-2-Amino-3-oxobutanoic acid. Acetyl-CoA + Glycine <=> CoA + L-2-Amino-3-oxobutanoic acid (R00371, EC 2.3.1.29). Catalysed by glycine C-acetyltransferase: kbl (SCH_3632).
Glycine <=> L-Threonine. L-Threonine <=> Glycine + Acetaldehyde (R00751, EC 4.1.2.48). Catalysed by threonine aldolase: ltaA (SCH_0889).
L-Threonine <=> L-2-Amino-3-oxobutanoic acid. L-Threonine + NAD+ <=> L-2-Amino-3-oxobutanoic acid + NADH + H+ (R01465, EC 1.1.1.103). Catalysed by threonine 3-dehydrogenase: tdh (SCH_3631).
Ammonia <=> Hydroxylamine. Ammonia + NAD+ + H2O <=> Hydroxylamine + NADH + H+ (R00143, EC 1.7.99.1). Catalysed by hydroxylamine reductase: hcp (SCH_0892).
Ammonia <=> Carbamoyl phosphate. ATP + Ammonia + HCO3- <=> ADP + Carbamoyl phosphate + H2O (R00150, EC 2.7.2.2). Catalysed by carbamate kinase: arcC (SCH_0571), arcC (SCH_4320).
Carbamoyl phosphate + Oxamate <=> Oxalureate. Carbamoyl phosphate + Oxamate <=> Orthophosphate + Oxalureate (R02937, EC 2.1.3.5). Catalysed by oxamate carbamoyltransferase subunit AllF: fdrA (SCH_0568).
L-Aspartate <=> D-Aspartate (R00491, EC 5.1.1.13). Catalysed by aspartate racemase: pnl (SCH_4365).
Pyruvate <=> (S)-Lactate. (S)-Lactate + 2 Ferricytochrome c <=> Pyruvate + 2 Ferrocytochrome c + 2 H+ (R00196, EC 1.1.2.3). Catalysed by L-lactate dehydrogenase (cytochrome): lldD (SCH_3618).
Acetate <=> Acetyl adenylate. ATP + Acetate <=> Diphosphate + Acetyl adenylate (R00316, EC 6.2.1.1). Catalysed by acetyl-CoA synthetase: acs.
Acetyl adenylate <=> Acetyl-CoA. Acetyl adenylate + CoA <=> AMP + Acetyl-CoA (R00236, EC 6.2.1.1). Catalysed by acetyl-CoA synthetase: acs.
Acetaldehyde <=> Acetate. Acetaldehyde + NADP+ + H2O <=> Acetate + NADPH + H+ (R00711, EC 1.2.1.-). Catalysed by aldehyde dehydrogenase: aldB (SCH_3604).
Acetaldehyde <=> Phosphonoacetaldehyde. Phosphonoacetaldehyde + H2O <=> Acetaldehyde + Orthophosphate (R00747, EC 3.11.1.1). Catalysed by phosphonoacetaldehyde hydrolase: phnX (SCH_0473).
Acetyl phosphate <=> Acetate. Acetyl phosphate + H2O <=> Acetate + Orthophosphate (R00317, EC 3.6.1.7). Catalysed by acylphosphatase: yccX (SCH_1035).
Pyruvate <=> Acetyl-CoA. Acetyl-CoA + Formate <=> CoA + Pyruvate (R00212, EC 2.3.1.54). Catalysed by formate C-acetyltransferase: pflB (SCH_0927), tdcE (SCH_3187).
Pyruvate <=> (R)-Lactate. (R)-Lactate + NAD+ <=> Pyruvate + NADH + H+ (R00704, EC 1.1.1.28). Catalysed by D-lactate dehydrogenase (quinone): dld (SCH_2183); D-lactate dehydrogenase: ldhA (SCH_1642).
Pyruvate <=> L-Cysteine. L-Cysteine + H2O <=> Hydrogen sulfide + Pyruvate + Ammonia (R00782, EC 4.4.1.13). Catalysed by cysteine-S-conjugate beta-lyase: metC; cysteine-S-conjugate beta-lyase: malY.
L-Cystine <=> Thiocysteine. L-Cystine + H2O <=> Pyruvate + Ammonia + Thiocysteine (R02408, EC 4.4.1.13). Catalysed by cysteine-S-conjugate beta-lyase: metC; cysteine-S-conjugate beta-lyase: malY.
L-Cysteate <=> 3-Sulfopyruvate. L-Cysteate + 2-Oxoglutarate <=> 3-Sulfopyruvate + L-Glutamate (R02433, EC 2.6.1.1). Catalysed by aspartate aminotransferase: aspC.
D-Alanine <=> D-Alanyl-D-alanine. ATP + 2 D-Alanine <=> ADP + Orthophosphate + D-Alanyl-D-alanine (R01150, EC 6.3.2.4). Catalysed by D-alanine-D-alanine ligase: ddlB (SCH_0127), ddlA (SCH_0421).
Pyruvate <=> Mercaptopyruvate. Mercaptopyruvate + Thioredoxin <=> Hydrogen sulfide + Pyruvate + Thioredoxin disulfide (R03105, EC 2.8.1.2). Catalysed by thiosulfate/3-mercaptopyruvate sulfurtransferase: sseA (SCH_2528).
L-Cysteine <=> D-Cysteine (R00903, EC 5.1.1.10). Catalysed by amino-acid racemase: ygeA.
D-Cysteine <=> Pyruvate. D-Cysteine + H2O <=> Hydrogen sulfide + Ammonia + Pyruvate (R01874, EC 4.4.1.15). Catalysed by D-cysteine desulfhydrase: yedO (SCH_1957).
Pyruvate <=> Acetate. Pyruvate + Ubiquinone + H2O <=> Acetate + Ubiquinol + CO2 (R03145, EC 1.2.5.1). Catalysed by pyruvate dehydrogenase (quinone): poxB (SCH_0890).
3-Sulfinylpyruvate <=> 3-Sulfino-L-alanine. 3-Sulfino-L-alanine + 2-Oxoglutarate <=> 3-Sulfinylpyruvate + L-Glutamate (R02619, EC 2.6.1.1). Catalysed by aspartate aminotransferase: aspC.
L-Cysteine + [Enzyme]-cysteine <=> [Enzyme]-S-sulfanylcysteine. [Enzyme]-cysteine + L-Cysteine <=> [Enzyme]-S-sulfanylcysteine + L-Alanine (R07460, EC 2.8.1.7). Catalysed by cysteine desulfurase: nifS (SCH_2537).
Pyruvate <=> (R)-Lactate. (R)-Lactate + Quinone <=> Pyruvate + Hydroquinone (R11591, EC 1.1.5.12). Catalysed by D-lactate dehydrogenase (quinone): dld.
Mercaptopyruvate <=> L-Cysteine. L-Cysteine + 2-Oxoglutarate <=> Mercaptopyruvate + Glutamate (R00896, EC 2.6.1.1). Catalysed by aspartate aminotransferase: aspC.
Methylglyoxal <=> Hydroxyacetone. Methylglyoxal + NADPH + H+ <=> Hydroxyacetone + NADP+ (R02528, EC 1.1.1.-). Catalysed by NADP-dependent alcohol dehydrogenase: yqhD (SCH_3108).
Methylglyoxal <=> Hydroxyacetone. Methylglyoxal + NADH + H+ <=> Hydroxyacetone + NAD+ (R10718, EC 1.1.1.-). Catalysed by methylglyoxal reductase: ydjG (SCH_1312).
Phosphoenolpyruvate <=> Pyruvate. Nucleoside triphosphate + Pyruvate <=> NDP + Phosphoenolpyruvate (R02320, EC 2.7.1.40). Catalysed by pyruvate kinase: pykF, pykA.
Oxaloacetate <=> L-Aspartate. L-Aspartate + H2O + Oxygen <=> Oxaloacetate + Ammonia + Hydrogen peroxide (R00357, EC 1.4.3.16). Catalysed by L-aspartate oxidase: nadB.
